One subsystem of SRR9275225.asm1 (Gibbons-Lab/2021_microbiome_course_data), a genome-scale metabolic model of an organism or community that the file does not name: 3 reactions and 2 genes.
The model file names no subsystems; reactions are grouped by the subsystem or pathway that their identifiers have in BiGG, VMH, KEGG or MetaCyc, so a group may be only a fragment of its pathway.

1. 3-Aminopropanoate 2-oxoglutarate aminotransferase
   2-Oxoglutarate + Beta-Alanine <-> L-Glutamate + Malonate semialdehyde  (cytosol)
   Genes: k141_23_14

2. MSADC
   H+ + Malonate semialdehyde <-> Acetaldehyde + CO2  (cytosol)

3. Aspartate 4-decarboxylase, EC 4.1.1.12
   L-Aspartate + H+ -> L-Alanine + CO2  (cytosol)
   Genes: k141_71_54

Genes: k141_23_14, k141_71_54

Subsystem: Alanine, aspartate and glutamate metabolism